A KEGG organism pathway
Organism: Ostrinia nubilalis (European corn borer) (Eukaryotes > Animals > Insects > Lepidoptera) (part 4 of 9)
Derived from the reference map by orthology, which does not show that the pathway is active here.

## Reaction sequence 53
(4) Ecdysone <=> 20-Hydroxyecdysone. Ecdysone + Reduced acceptor + Oxygen <=> 20-Hydroxyecdysone + Acceptor + H2O (R02374, EC 1.14.99.22). Catalysed by ecdysone 20-monooxygenase: shd (135081541).

## Reaction sequence 54
(1) D-Mannose <=> D-Mannose 6-phosphate. ATP + D-Mannose <=> ADP + D-Mannose 6-phosphate (R01326, EC 2.7.1.1). Catalysed by hexokinase: Hex-A, 135084141.
(2) D-Mannose 6-phosphate <=> D-Mannose 1-phosphate (R01818, EC 5.4.2.8). Catalysed by phosphomannomutase: Pmm2 (135074332).
(3) D-Mannose 1-phosphate <=> GDP-mannose. GTP + D-Mannose 1-phosphate <=> Diphosphate + GDP-mannose (R00885, EC 2.7.7.13). Catalysed by mannose-1-phosphate guanylyltransferase: Gmppb (135081590), Gmppa (135082948).

## Reaction sequence 55
(1) L-Arginine <=> L-Ornithine. L-Arginine + H2O <=> L-Ornithine + Urea (R00551, EC 3.5.3.1). Catalysed by arginase: arg (135081592).
(2) L-Ornithine <=> Putrescine. L-Ornithine <=> Putrescine + CO2 (R00670, EC 4.1.1.17). Catalysed by ornithine decarboxylase: 135082785.

## Reaction sequence 56 (genes listed for only part of it)
(1) Putrescine <=> N-Acetylputrescine. Reaction R01156. No gene is listed for this step.
(2) N-Acetylputrescine <=> N4-Acetylaminobutanal. N-Acetylputrescine + H2O + Oxygen <=> N4-Acetylaminobutanal + Ammonia + Hydrogen peroxide (R04025, EC 1.4.3.4). Catalysed by monoamine oxidase: shps (135074565).
(3) N4-Acetylaminobutanal <=> 4-Acetamidobutanoate. N4-Acetylaminobutanal + NAD+ + H2O <=> 4-Acetamidobutanoate + NADH + H+ (R05050, EC 1.2.1.3). Catalysed by aldehyde dehydrogenase (NAD+): 135072649, 135072650, 135073814, 135073842, Aldh, Aldh-III; aldehyde dehydrogenase family 7 member A1: Aldh7A1.
(4) 4-Acetamidobutanoate <=> 4-Aminobutanoate. Reaction R01987. No gene is listed for this step.

## Reaction sequence 57
(1) L-Glutamate <=> gamma-L-Glutamyl-L-cysteine. ATP + L-Glutamate + L-Cysteine <=> ADP + Orthophosphate + gamma-L-Glutamyl-L-cysteine (R00894, EC 6.3.2.2). Catalysed by glutamate---cysteine ligase catalytic subunit: Gclc (135083035); glutamate---cysteine ligase regulatory subunit: Gclm (135082682).
(2) gamma-L-Glutamyl-L-cysteine <=> Glutathione. ATP + gamma-L-Glutamyl-L-cysteine + Glycine <=> ADP + Orthophosphate + Glutathione (R00497, EC 6.3.2.3). Catalysed by glutathione synthase: 135082803.

## Reaction sequence 58
(1) Sphingosine <=> Sphingosine 1-phosphate. Sphingosine + ATP <=> Sphingosine 1-phosphate + ADP (R01926, EC 2.7.1.91). Catalysed by sphingosine kinase: 135077683.
(2) Sphingosine 1-phosphate <=> Ethanolamine phosphate. Sphingosine 1-phosphate <=> Ethanolamine phosphate + Hexadecenal (R06516, EC 4.1.2.27). Catalysed by sphinganine-1-phosphate aldolase: Sply (135074005).

## Reaction sequence 59
(1) Starch <=> D-Glucose 1-phosphate. Starch + Orthophosphate <=> Amylose + D-Glucose 1-phosphate (R02111, EC 2.4.1.1). Catalysed by glycogen phosphorylase: Glyp (135072562); glycogen debranching enzyme: 135088452.
(2) D-Glucose 1-phosphate <=> D-Glucose 6-phosphate (R08639, EC 5.4.2.2). Catalysed by phosphoglucomutase: Pgm1.

## Reaction sequence 60
(1) GDP-mannose <=> GDP-4-dehydro-6-deoxy-D-mannose. GDP-mannose <=> GDP-4-dehydro-6-deoxy-D-mannose + H2O (R00888, EC 4.2.1.47). Catalysed by GDPmannose 4,6-dehydratase: Gmd (135078159).
(2) GDP-4-dehydro-6-deoxy-D-mannose <=> GDP-L-fucose. GDP-L-fucose + NADP+ <=> GDP-4-dehydro-6-deoxy-D-mannose + NADPH + H+ (R05692, EC 1.1.1.271). Catalysed by GDP-L-fucose synthase: Gmer (135076754).

## Reaction sequence 61 (genes listed for only part of it)
(1) D-Ribulose 1,5-bisphosphate <=> 2-Phosphoglycolate + 3-Phospho-D-glycerate. Reaction R03140. No gene is listed for this step.
(2) 2-Phosphoglycolate <=> Glycolate. 2-Phosphoglycolate + H2O <=> Glycolate + Orthophosphate (R01334, EC 3.1.3.18). Catalysed by phosphoglycolate phosphatase: 135077177.
(3) Glycolate + Oxygen <=> Glyoxylate + Hydrogen peroxide (R00475, EC 1.1.3.15). Catalysed by (S)-2-hydroxy-acid oxidase: Hao (135086552).
(4) Hydrogen peroxide => Oxygen. 2 Hydrogen peroxide <=> Oxygen + 2 H2O (R00009, EC 1.11.1.6). Catalysed by catalase: 135071311, 135071548, 135072288, 135075834, Cat (135086643).
(5) From the product of step 3: Glyoxylate + L-Glutamate <=> 2-Oxoglutarate + Glycine. Glycine + 2-Oxoglutarate <=> Glyoxylate + L-Glutamate (R00372, EC 2.6.1.44). Catalysed by alanine-glyoxylate transaminase / (R)-3-amino-2-methylpropionate-pyruvate transaminase: 135077717, 135086785; alanine-glyoxylate transaminase / serine-glyoxylate transaminase / serine-pyruvate transaminase: Agxt (135075568).
- Alternative to step 5: Glyoxylate <=> Glycine. L-Alanine + Glyoxylate <=> Pyruvate + Glycine (R00369, EC 2.6.1.44). Catalysed by alanine-glyoxylate transaminase / (R)-3-amino-2-methylpropionate-pyruvate transaminase: 135077717, 135086785; alanine-glyoxylate transaminase / serine-glyoxylate transaminase / serine-pyruvate transaminase: Agxt.
(6) Glycine <=> L-Serine. Reaction R00945 (Shmt), as in step 1 of reaction sequence 26.
(7) L-Serine + Glyoxylate <=> Hydroxypyruvate + Glycine (R00588, EC 2.6.1.45). Catalysed by alanine-glyoxylate transaminase / serine-glyoxylate transaminase / serine-pyruvate transaminase: Agxt.
(8) Hydroxypyruvate <=> D-Glycerate. D-Glycerate + NAD+ <=> Hydroxypyruvate + NADH + H+ (R01388, EC 1.1.1.81). Catalysed by glyoxylate/hydroxypyruvate reductase: 135078967, 135078969, 135078980. Alternatively: D-Glycerate + NADP+ <=> Hydroxypyruvate + NADPH + H+ (R01392, EC 1.1.1.79, 1.1.1.81). Catalysed by glyoxylate/hydroxypyruvate reductase: 135078967, 135078969, 135078980.
(9) D-Glycerate <=> 3-Phospho-D-glycerate. Reaction R01514. No gene is listed for this step.
(10) From the product of step 7: Glycine <=> Ammonia. Reaction R01221 (135088654, DLDH, 135081549, 135077411, 135087247), as in step 4 of reaction sequence 35.

## Reaction sequence 62 (genes listed for only part of it)
(1) GTP <=> Formamidopyrimidine nucleoside triphosphate. Reaction R00428 (Pu), as in step 1 of reaction sequence 22.
(2) Formamidopyrimidine nucleoside triphosphate <=> 2,5-Diaminopyrimidine nucleoside triphosphate. Reaction R05046 (Pu), as in step 2 of reaction sequence 22.
(3) 2,5-Diaminopyrimidine nucleoside triphosphate <=> 2,5-Diamino-6-(5'-triphosphoryl-3',4'-trihydroxy-2'-oxopentyl)-amino-4-oxopyrimidine. Reaction R05048 (Pu), as in step 3 of reaction sequence 22.
(4) 2,5-Diamino-6-(5'-triphosphoryl-3',4'-trihydroxy-2'-oxopentyl)-amino-4-oxopyrimidine <=> 7,8-Dihydroneopterin 3'-triphosphate. Reaction R04639 (Pu), as in step 4 of reaction sequence 22.
(5) 7,8-Dihydroneopterin 3'-triphosphate <=> Dihydroneopterin phosphate. Reaction R04638. No gene is listed for this step.
(6) Dihydroneopterin phosphate <=> 7,8-Dihydroneopterin. Reaction R04621. No gene is listed for this step.
- Alternative to steps 5-6: 7,8-Dihydroneopterin 3'-triphosphate <=> 7,8-Dihydroneopterin. 7,8-Dihydroneopterin 3'-triphosphate + 3 H2O <=> 7,8-Dihydroneopterin + 3 Orthophosphate (R04620, EC 3.1.3.1). Catalysed by alkaline phosphatase: 135075307, 135075308, 135076113, 135076483, Alp12 (135078127), 135079043, 135079045, 135079046, 135079047, 135079048.
(7) 7,8-Dihydroneopterin <=> 6-(Hydroxymethyl)-7,8-dihydropterin. Reaction R03504. No gene is listed for this step.
(8) 6-(Hydroxymethyl)-7,8-dihydropterin <=> 6-Hydroxymethyl-7,8-dihydropterin diphosphate. Reaction R03503. No gene is listed for this step.
(9) From the product of step 7: 6-(Hydroxymethyl)-7,8-dihydropterin <=> Dihydropteroate. Reaction R03066. No gene is listed for this step.
(10) From the product of step 8: 6-Hydroxymethyl-7,8-dihydropterin diphosphate <=> Dihydropteroate. Reaction R03067. No gene is listed for this step.
(11) Dihydropteroate <=> Dihydrofolate. ATP + Dihydropteroate + L-Glutamate <=> ADP + Orthophosphate + Dihydrofolate (R02237, EC 6.3.2.17). Catalysed by folylpolyglutamate synthase: 135078028.
(12) Dihydrofolate <=> Tetrahydrofolate. Tetrahydrofolate + NAD+ <=> Dihydrofolate + NADH + H+ (R00936, EC 1.5.1.3). Catalysed by dihydrofolate reductase: Dhfr (135084889). Alternatively: Tetrahydrofolate + NADP+ <=> Dihydrofolate + NADPH + H+ (R00939, EC 1.5.1.3). Catalysed by dihydrofolate reductase: Dhfr.

## Reaction sequence 63 (genes listed for only part of it)
(1) L-Methionine <=> S-Adenosyl-L-methionine. Reaction R00177 (Sam-S), as in step 1 of reaction sequence 31.
(2) S-Adenosyl-L-methionine <=> S-Adenosylmethioninamine. S-Adenosyl-L-methionine + H+ <=> S-Adenosylmethioninamine + CO2 (R00178, EC 4.1.1.50). Catalysed by S-adenosylmethionine decarboxylase: SamDC (135078693).
(3) S-Adenosylmethioninamine <=> 5'-Methylthioadenosine. S-Adenosylmethioninamine + Putrescine <=> 5'-Methylthioadenosine + Spermidine (R01920, EC 2.5.1.16). Catalysed by spermidine synthase: SpdS (135072384).
(4) 5'-Methylthioadenosine <=> 5-Methylthio-D-ribose. Reaction R01401. No gene is listed for this step.
(5) 5-Methylthio-D-ribose <=> S-Methyl-5-thio-D-ribose 1-phosphate. Reaction R04143. No gene is listed for this step.
- Alternative to steps 4-5: 5'-Methylthioadenosine <=> S-Methyl-5-thio-D-ribose 1-phosphate. 5'-Methylthioadenosine + Orthophosphate <=> Adenine + S-Methyl-5-thio-D-ribose 1-phosphate (R01402, EC 2.4.2.28). Catalysed by 5'-methylthioadenosine phosphorylase: 135083362.
(6) S-Methyl-5-thio-D-ribose 1-phosphate <=> S-Methyl-5-thio-D-ribulose 1-phosphate (R04420, EC 5.3.1.23). Catalysed by methylthioribose-1-phosphate isomerase: 135073776.
(7) S-Methyl-5-thio-D-ribulose 1-phosphate <=> 2,3-Diketo-5-methylthiopentyl-1-phosphate. S-Methyl-5-thio-D-ribulose 1-phosphate <=> 2,3-Diketo-5-methylthiopentyl-1-phosphate + H2O (R07392, EC 4.2.1.109). Catalysed by methylthioribulose-1-phosphate dehydratase: 135076356.
(8) 2,3-Diketo-5-methylthiopentyl-1-phosphate <=> 2-Hydroxy-3-keto-5-methylthiopentenyl-1-phosphate. Reaction R07393. No gene is listed for this step.
(9) 2-Hydroxy-3-keto-5-methylthiopentenyl-1-phosphate <=> 1,2-Dihydroxy-5-(methylthio)pent-1-en-3-one. Reaction R07394. No gene is listed for this step.
(10) 1,2-Dihydroxy-5-(methylthio)pent-1-en-3-one <=> 4-Methylthio-2-oxobutanoic acid. 1,2-Dihydroxy-5-(methylthio)pent-1-en-3-one + Oxygen <=> 4-Methylthio-2-oxobutanoic acid + Formate (R07364, EC 1.13.11.54). Catalysed by 1,2-dihydroxy-3-keto-5-methylthiopentene dioxygenase: Adi1 (135074395).
(11) 4-Methylthio-2-oxobutanoic acid <=> L-Methionine. 4-Methylthio-2-oxobutanoic acid + L-Glutamate <=> L-Methionine + 2-Oxoglutarate (R07396, EC 2.6.1.5). Catalysed by tyrosine aminotransferase: 135087752, 135087764.

## Reaction sequence 64 (genes listed for only part of it)
(1) 1-Phosphatidyl-D-myo-inositol <=> (GlcNAc)1 (Ino-P)1. UDP-N-acetyl-D-glucosamine + 1-Phosphatidyl-D-myo-inositol <=> UDP + G00143 (R05916, EC 2.4.1.198). Catalysed by phosphatidylinositol N-acetylglucosaminyltransferase subunit A: PIG-A (135073050); phosphatidylinositol N-acetylglucosaminyltransferase subunit H: 135080407; phosphatidylinositol N-acetylglucosaminyltransferase subunit Q: PIG-Q (135074566); phosphatidylinositol N-acetylglucosaminyltransferase subunit P: PIG-P (135072255).
(2) (GlcNAc)1 (Ino-P)1 <=> (GlcN)1 (Ino-P)1. G00143 + H2O <=> G00144 + Acetate (R05917, EC 3.5.1.89). Catalysed by N-acetylglucosaminylphosphatidylinositol deacetylase: PIG-L (135082240).
(3) (GlcN)1 (Ino-P)1 <=> (GlcN)1 (Ino(acyl)-P)1. G00144 + Palmitoyl-CoA <=> G00145 + CoA (R05918, EC 2.3.-.-). Catalysed by glucosaminylphosphatidylinositol acyltransferase: 135087527.
(4) (GlcN)1 (Ino(acyl)-P)1 <=> (GlcN)1 (Ino(acyl)-P)1 (Man)1. Dolichyl phosphate D-mannose + G00145 <=> Dolichyl phosphate + G00146 (R05919, EC 2.4.1.-). Catalysed by GPI mannosyltransferase 1 subunit M: PIG-M (135084504); GPI mannosyltransferase 1 subunit X: PIG-X (135075504).
(5) (GlcN)1 (Ino(acyl)-P)1 (Man)1 <=> (GlcN)1 (Ino(acyl)-P)1 (Man)2. G00146 + Dolichyl phosphate D-mannose <=> G13128 + Dolichyl phosphate (R12350, EC 2.4.1.-). Catalysed by GPI mannosyltransferase 2: PIG-V (135079300).
(6) (GlcN)1 (Ino(acyl)-P)1 (Man)2 <=> (GlcN)1 (Ino(acyl)-P)1 (Man)2 (EtN)1 (P)1. G13128 + Phosphatidylethanolamine <=> G00148 + 1,2-Diacyl-sn-glycerol (R12351, EC 2.7.-.-). Catalysed by GPI ethanolamine phosphate transferase 1: PIG-N (135071958).
(7) (GlcN)1 (Ino(acyl)-P)1 (Man)2 (EtN)1 (P)1 <=> (GlcN)1 (Ino(acyl)-P)1 (Man)3 (EtN)1 (P)1. Reaction R05922. No gene is listed for this step.
(8) (GlcN)1 (Ino(acyl)-P)1 (Man)3 (EtN)1 (P)1 <=> (GlcN)1 (Ino(acyl)-P)1 (Man)3 (EtN)2 (P)2. Phosphatidylethanolamine + G00149 <=> 1,2-Diacyl-sn-glycerol + G13044 (R08107, EC 2.7.-.-). Catalysed by GPI ethanolamine phosphate transferase 3 subunit O: PIG-O (135079979).
(9) (GlcN)1 (Ino(acyl)-P)1 (Man)3 (EtN)2 (P)2 <=> (GlcN)1 (Ino(acyl)-P)1 (Man)3 (EtN)3 (P)3. Phosphatidylethanolamine + G13044 <=> 1,2-Diacyl-sn-glycerol + G13152 (R12702, EC 2.7.-.-). Catalysed by ethanolamine phosphate transferase 2 subunit G: PIG-G (135080038).

## Reaction sequence 65 (genes listed for only part of it)
(1) Heparan sulfate <=> (GlcA)2 (GlcN)1 (GlcNAc)1 (LIdoA)1 (S)4. Heparan sulfate + H2O <=> Heparan sulfate + G13034 (R07811, EC 3.2.1.166). Catalysed by heparanase: Hepa (135087069).
(2) (GlcA)2 (GlcN)1 (GlcNAc)1 (LIdoA)1 (S)4 <=> (GlcA)2 (GlcN)1 (GlcNAc)1 (LIdoA)1 (S)3. G13034 + H2O <=> G13035 + Sulfate (R07812, EC 3.1.6.13). Catalysed by iduronate 2-sulfatase: Ids (135073384).
(3) (GlcA)2 (GlcN)1 (GlcNAc)1 (LIdoA)1 (S)3 <=> (GlcA)2 (GlcN)1 (GlcNAc)1 (S)3. Reaction R07813. No gene is listed for this step.
(4) (GlcA)2 (GlcN)1 (GlcNAc)1 (S)3 <=> (GlcA)2 (GlcN)1 (GlcNAc)1 (S)2. G13036 + H2O <=> G13037 + Sulfate (R07814, EC 3.10.1.1). Catalysed by N-sulfoglucosamine sulfohydrolase: Sgsh (135074330).
(5) (GlcA)2 (GlcN)1 (GlcNAc)1 (S)2 <=> (GlcA)2 (GlcNAc)2 (S)2. Acetyl-CoA + G13037 <=> CoA + G13038 (R07815, EC 2.3.1.78). Catalysed by heparan-alpha-glucosaminide N-acetyltransferase: Hgsnat (135073352), 135082600.
(6) (GlcA)2 (GlcNAc)2 (S)2 <=> (GlcA)2 (GlcNAc)1 (S)2. G13038 + H2O <=> G13039 + N-Acetyl-D-glucosamine (R07816, EC 3.2.1.50). Catalysed by alpha-N-acetylglucosaminidase: Naglu (135081082).
(7) (GlcA)2 (GlcNAc)1 (S)2 <=> (GlcA)2 (GlcNAc)1 (S)1. Reaction R07817. No gene is listed for this step.
(8) (GlcA)2 (GlcNAc)1 (S)1 <=> (GlcA)1 (GlcNAc)1 (S)1. G13040 + H2O <=> G09660 + D-Glucuronate (R07818, EC 3.2.1.31). Catalysed by beta-glucuronidase: 135075229.
(9) (GlcA)1 (GlcNAc)1 (S)1 <=> (GlcA)1 (GlcNAc)1. G09660 + H2O <=> G02632 + Sulfate (R07819, EC 3.1.6.14). Catalysed by N-acetylglucosamine-6-sulfatase: 135082210.

## Reaction sequence 66
(1) L-Glutamine <=> Carbamoyl phosphate. 2 ATP + L-Glutamine + HCO3- + H2O <=> 2 ADP + Orthophosphate + L-Glutamate + Carbamoyl phosphate (R00575, EC 6.3.5.5). Catalysed by carbamoyl-phosphate synthase / aspartate carbamoyltransferase / dihydroorotase: rudimentary (135071822).
(2) Carbamoyl phosphate <=> N-Carbamoyl-L-aspartate. Carbamoyl phosphate + L-Aspartate <=> Orthophosphate + N-Carbamoyl-L-aspartate (R01397, EC 2.1.3.2). Catalysed by carbamoyl-phosphate synthase / aspartate carbamoyltransferase / dihydroorotase: rudimentary.
(3) N-Carbamoyl-L-aspartate <=> (S)-Dihydroorotate. (S)-Dihydroorotate + H2O <=> N-Carbamoyl-L-aspartate (R01993, EC 3.5.2.3). Catalysed by carbamoyl-phosphate synthase / aspartate carbamoyltransferase / dihydroorotase: rudimentary.
(4) (S)-Dihydroorotate <=> Orotate. (S)-Dihydroorotate + Quinone <=> Orotate + Hydroquinone (R01868, EC 1.3.5.2). Catalysed by dihydroorotate dehydrogenase: Dhod (135076180).
(5) Orotate + 5-Phospho-alpha-D-ribose 1-diphosphate <=> Orotidine 5'-phosphate. Orotidine 5'-phosphate + Diphosphate <=> Orotate + 5-Phospho-alpha-D-ribose 1-diphosphate (R01870, EC 2.4.2.10). Catalysed by uridine monophosphate synthetase: 135074426, 135074430.
(6) Orotidine 5'-phosphate <=> UMP. Orotidine 5'-phosphate <=> UMP + CO2 (R00965, EC 4.1.1.23). Catalysed by uridine monophosphate synthetase: 135074426, 135074430.

## Reaction sequence 67 (genes listed for only part of it)
(1) Xanthine <=> Urate. Reaction R02103 (Xdh2, ry, 135075971, 135078109, 135078111, 135078132, 135078139, Aox1, 135078174, 135078322, Snmp1), as in step 7 of reaction sequence 13. Alternatively: Reaction R02107 (Xdh2, ry, 135075971, 135078109, 135078111, 135078132, 135078139, Aox1, 135078174, 135078322, Snmp1), as in step 7 of reaction sequence 13.
(2) Urate <=> 5-Hydroxyisourate. Urate + Oxygen + H2O <=> 5-Hydroxyisourate + Hydrogen peroxide (R02106, EC 1.7.3.3). Catalysed by urate oxidase: Uro (135087981).
(3) 5-Hydroxyisourate <=> 5-Hydroxy-2-oxo-4-ureido-2,5-dihydro-1H-imidazole-5-carboxylate. Reaction R06601. No gene is listed for this step.
(4) 5-Hydroxy-2-oxo-4-ureido-2,5-dihydro-1H-imidazole-5-carboxylate <=> (S)-Allantoin. 5-Hydroxy-2-oxo-4-ureido-2,5-dihydro-1H-imidazole-5-carboxylate <=> (S)-Allantoin + CO2 (R06604, EC 4.1.1.97). Catalysed by 2-oxo-4-hydroxy-4-carboxy-5-ureidoimidazoline decarboxylase: 135073195.
(5) (S)-Allantoin <=> Allantoate. (S)-Allantoin + H2O <=> Allantoate (R02425, EC 3.5.2.5). Catalysed by allantoinase: 135071816, 135071817.
(6) Allantoate <=> Urea. Allantoate + H2O <=> (S)-Ureidoglycolate + Urea (R02422, EC 3.5.3.4). Catalysed by allantoicase: 135074000.

## Reaction sequence 68 (genes listed for only part of it)
(1) (25S)-3alpha,7alpha,12alpha-Trihydroxy-5beta-cholestan-26-oyl-CoA <=> (24E)-3alpha,7alpha,12alpha-Trihydroxy-5beta-cholest-24-enoyl-CoA. Reaction R08735. No gene is listed for this step.
(2) (24E)-3alpha,7alpha,12alpha-Trihydroxy-5beta-cholest-24-enoyl-CoA <=> (24R,25R)-3alpha,7alpha,12alpha,24-Tetrahydroxy-5beta-cholestanoyl-CoA. (24R,25R)-3alpha,7alpha,12alpha,24-Tetrahydroxy-5beta-cholestanoyl-CoA <=> (24E)-3alpha,7alpha,12alpha-Trihydroxy-5beta-cholest-24-enoyl-CoA + H2O (R04813, EC 4.2.1.107). Catalysed by (3R)-3-hydroxyacyl-CoA dehydrogenase / 3a,7a,12a-trihydroxy-5b-cholest-24-enoyl-CoA hydratase / enoyl-CoA hydratase 2: 135079959.
(3) (24R,25R)-3alpha,7alpha,12alpha,24-Tetrahydroxy-5beta-cholestanoyl-CoA <=> 3alpha,7alpha,12alpha-Trihydroxy-5beta-24-oxocholestanoyl-CoA. (24R,25R)-3alpha,7alpha,12alpha,24-Tetrahydroxy-5beta-cholestanoyl-CoA + NAD+ <=> 3alpha,7alpha,12alpha-Trihydroxy-5beta-24-oxocholestanoyl-CoA + NADH + H+ (R04812, EC 1.1.1.-). Catalysed by (3R)-3-hydroxyacyl-CoA dehydrogenase / 3a,7a,12a-trihydroxy-5b-cholest-24-enoyl-CoA hydratase / enoyl-CoA hydratase 2: 135079959.
(4) 3alpha,7alpha,12alpha-Trihydroxy-5beta-24-oxocholestanoyl-CoA <=> Choloyl-CoA. Propanoyl-CoA + Choloyl-CoA <=> CoA + 3alpha,7alpha,12alpha-Trihydroxy-5beta-24-oxocholestanoyl-CoA (R03719, EC 2.3.1.176). Catalysed by sterol carrier protein 2: ScpX, 135084529, 135084654.
(5) New starting compound: (25S)-3alpha,7alpha-Dihydroxy-5beta-cholestanoyl-CoA <=> (24E)-3alpha,7alpha-Dihydroxy-5beta-cholest-24-enoyl-CoA. Reaction R08740. No gene is listed for this step.
(6) (24E)-3alpha,7alpha-Dihydroxy-5beta-cholest-24-enoyl-CoA <=> (24R,25R)-3alpha,7alpha,24-Trihydroxy-5beta-cholestanoyl-CoA. (24E)-3alpha,7alpha-Dihydroxy-5beta-cholest-24-enoyl-CoA + H2O <=> (24R,25R)-3alpha,7alpha,24-Trihydroxy-5beta-cholestanoyl-CoA (R04809, EC 4.2.1.107). Catalysed by (3R)-3-hydroxyacyl-CoA dehydrogenase / 3a,7a,12a-trihydroxy-5b-cholest-24-enoyl-CoA hydratase / enoyl-CoA hydratase 2: 135079959.
(7) (24R,25R)-3alpha,7alpha,24-Trihydroxy-5beta-cholestanoyl-CoA <=> 3alpha,7alpha-Dihydroxy-5beta-24-oxocholestanoyl-CoA. (24R,25R)-3alpha,7alpha,24-Trihydroxy-5beta-cholestanoyl-CoA + NAD+ <=> 3alpha,7alpha-Dihydroxy-5beta-24-oxocholestanoyl-CoA + NADH + H+ (R04810, EC 1.1.1.-). Catalysed by (3R)-3-hydroxyacyl-CoA dehydrogenase / 3a,7a,12a-trihydroxy-5b-cholest-24-enoyl-CoA hydratase / enoyl-CoA hydratase 2: 135079959.
(8) 3alpha,7alpha-Dihydroxy-5beta-24-oxocholestanoyl-CoA <=> Chenodeoxycholoyl-CoA. Propanoyl-CoA + Chenodeoxycholoyl-CoA <=> CoA + 3alpha,7alpha-Dihydroxy-5beta-24-oxocholestanoyl-CoA (R04811, EC 2.3.1.176). Catalysed by sterol carrier protein 2: ScpX, 135084529, 135084654.

## Reaction sequence 69 (genes listed for only part of it)
(1) L-Glutamyl-tRNA(Glu) <=> (S)-4-Amino-5-oxopentanoate. Reaction R04109. No gene is listed for this step.
(2) (S)-4-Amino-5-oxopentanoate <=> 5-Aminolevulinate. Reaction R02272. No gene is listed for this step.
(3) 5-Aminolevulinate <=> Porphobilinogen. Reaction R00036 (135079483), as in step 2 of reaction sequence 16.
(4) Porphobilinogen <=> Hydroxymethylbilane. Reaction R00084 (l(3)02640), as in step 3 of reaction sequence 16.
(5) Hydroxymethylbilane <=> Uroporphyrinogen III. Reaction R03165 (Uros1), as in step 4 of reaction sequence 16.
(6) Uroporphyrinogen III <=> Coproporphyrinogen III. Reaction R03197 (Urod), as in step 5 of reaction sequence 16.
(7) Coproporphyrinogen III <=> Coproporphyrin III. Coproporphyrinogen III + 3 Oxygen <=> Coproporphyrin III + 3 Hydrogen peroxide (R04178, EC 1.3.3.15). Catalysed by protoporphyrinogen/coproporphyrinogen III oxidase: Ppox.
(8) Coproporphyrin III <=> Fe-coproporphyrin III. Fe-coproporphyrin III + 2 H+ <=> Coproporphyrin III + Fe2+ (R11329, EC 4.99.1.9). Catalysed by protoporphyrin/coproporphyrin ferrochelatase: FeCH.
(9) Fe-coproporphyrin III <=> Heme. Reaction R11522. No gene is listed for this step.

## Reaction sequence 70 (genes listed for only part of it)
(1) L-Tryptophan <=> L-Formylkynurenine. L-Tryptophan + Oxygen <=> L-Formylkynurenine (R00678, EC 1.13.11.11). Catalysed by tryptophan 2,3-dioxygenase: vermilion (135081077).
(2) L-Formylkynurenine <=> L-Kynurenine. L-Formylkynurenine + H2O <=> Formate + L-Kynurenine (R01959, EC 3.5.1.9). Catalysed by arylformamidase: 135081011.
(3) L-Kynurenine <=> 3-Hydroxy-L-kynurenine. L-Kynurenine + Oxygen + NADPH + H+ <=> 3-Hydroxy-L-kynurenine + NADP+ + H2O (R01960, EC 1.14.13.9). Catalysed by kynurenine 3-monooxygenase: cn (135071711).
(4) 3-Hydroxy-L-kynurenine <=> 3-Hydroxyanthranilate. 3-Hydroxy-L-kynurenine + H2O <=> 3-Hydroxyanthranilate + L-Alanine (R02668, EC 3.7.1.3). Catalysed by kynureninase: Kynu (135079195).
(5) 3-Hydroxyanthranilate <=> 2-Amino-3-carboxymuconate semialdehyde. Reaction R02665. No gene is listed for this step.
(6) 2-Amino-3-carboxymuconate semialdehyde <=> Quinolinate. Quinolinate + H2O <=> 2-Amino-3-carboxymuconate semialdehyde (R04293). Non-enzymatic.
(7) Quinolinate <=> Nicotinate D-ribonucleotide. Reaction R03348. No gene is listed for this step.
(8) Nicotinate D-ribonucleotide <=> Deamino-NAD+. ATP + Nicotinate D-ribonucleotide <=> Diphosphate + Deamino-NAD+ (R03005, EC 2.7.7.1, 2.7.7.18). Catalysed by nicotinamide mononucleotide adenylyltransferase: Nmnat (135083797).
(9) Deamino-NAD+ <=> NAD+. ATP + Deamino-NAD+ + L-Glutamine + H2O <=> AMP + Diphosphate + NAD+ + L-Glutamate (R00257, EC 6.3.5.1). Catalysed by NAD+ synthase (glutamine-hydrolysing): Nadsyn (135073166).

## Reaction sequence 71 (genes listed for only part of it)
(1) L-Tyrosine <=> 3,4-Dihydroxy-L-phenylalanine. L-Tyrosine + Oxygen <=> 3,4-Dihydroxy-L-phenylalanine + H2O (R00731, EC 1.14.18.1). Catalysed by tyrosinase: PPO1 (135082019), 135082020, PPO2 (135082327). Alternatively: Tetrahydrobiopterin + L-Tyrosine + Oxygen <=> 3,4-Dihydroxy-L-phenylalanine + Dihydrobiopterin + H2O (R01815, EC 1.14.16.2). Catalysed by tyrosine 3-monooxygenase: ple (135086919).
(2) 3,4-Dihydroxy-L-phenylalanine <=> Dopamine. 3,4-Dihydroxy-L-phenylalanine <=> Dopamine + CO2 (R02080, EC 4.1.1.28). Catalysed by aromatic-L-amino-acid/L-tryptophan decarboxylase: 135087798, 135087810, 135088000.
(3) Dopamine <=> L-Noradrenaline. Dopamine + 2 Ascorbate + Oxygen <=> L-Noradrenaline + 2 Monodehydroascorbate + H2O (R02535, EC 1.14.17.1). Catalysed by dopamine beta-monooxygenase: Tbh (135075274).
(4) L-Noradrenaline <=> L-Adrenaline. Reaction R02533. No gene is listed for this step.

## Reaction sequence 72 (genes listed for only part of it)
(1) Palmitoyl-CoA <=> 3-Dehydrosphinganine. Palmitoyl-CoA + L-Serine <=> 3-Dehydrosphinganine + CoA + CO2 (R01281, EC 2.3.1.50). Catalysed by serine palmitoyltransferase: lace (135072360), Spt-I (135077710).
(2) 3-Dehydrosphinganine <=> Sphinganine. Reaction R02978. No gene is listed for this step.
(3) Sphinganine <=> Dihydroceramide. Acyl-CoA + Sphinganine <=> CoA + Dihydroceramide (R06517, EC 2.3.1.291). Catalysed by sphingoid base N-palmitoyltransferase: 135082122, 135082388.
(4) Dihydroceramide <=> N-Acylsphingosine. Dihydroceramide + 2 Ferrocytochrome b5 + Oxygen + 2 H+ <=> N-Acylsphingosine + 2 Ferricytochrome b5 + 2 H2O (R06519, EC 1.14.19.17). Catalysed by sphingolipid 4-desaturase/C4-monooxygenase: ifc (135085737).
(5) N-Acylsphingosine <=> Sphingosine. N-Acylsphingosine + H2O <=> Fatty acid + Sphingosine (R01494, EC 3.5.1.23). Catalysed by alkaline ceramidase: bwa (135073280); neutral ceramidase: 135072707, CDase (135072708).

## Reaction sequence 73
(1) Octanoyl-[acp] <=> [Lipoyl-carrier protein E2]-N6-octanoyl-L-lysine. Octanoyl-[acp] + Lipoyl-carrier protein E2 <=> [Lipoyl-carrier protein E2]-N6-octanoyl-L-lysine + Acyl-carrier protein (R12427, EC 2.3.1.181). Catalysed by lipoyltransferase 1: Lipt1.
(2) [Lipoyl-carrier protein E2]-N6-octanoyl-L-lysine <=> Enzyme N6-(dihydrolipoyl)lysine. [Lipoyl-carrier protein E2]-N6-octanoyl-L-lysine + [Fe-S] cluster scaffold protein carrying a [4Fe-4S]2+ cluster + 2 S-Adenosyl-L-methionine + 2 Reduced [2Fe-2S] ferredoxin + 8 H+ <=> Enzyme N6-(dihydrolipoyl)lysine + [Fe-S] cluster scaffold protein + 2 Hydrogen sulfide + 4 Fe2+ + 2 L-Methionine + 2 5'-Deoxyadenosine + 2 Oxidized [2Fe-2S] ferredoxin (R12423, EC 2.8.1.8). Catalysed by lipoyl synthase: Las.
(3) From the substrate of step 1: Octanoyl-[acp] <=> [Glycine cleavage system H]-N6-octanoyl-L-lysine. Reaction R12428 (Lipt2), as in step 1 of reaction sequence 52.
(4) [Glycine cleavage system H]-N6-octanoyl-L-lysine <=> Dihydrolipoylprotein. Reaction R12424 (Las), as in step 2 of reaction sequence 52.

## Reaction sequence 74 (genes listed for only part of it)
(1) GTP <=> (8S)-3',8-Cyclo-7,8-dihydroguanosine 5'-triphosphate. GTP + S-Adenosyl-L-methionine + Reduced acceptor <=> (8S)-3',8-Cyclo-7,8-dihydroguanosine 5'-triphosphate + 5'-Deoxyadenosine + L-Methionine + Acceptor (R09394, EC 4.1.99.22). Catalysed by GTP 3',8-cyclase: 135076395.
(2) (8S)-3',8-Cyclo-7,8-dihydroguanosine 5'-triphosphate <=> Precursor Z. Reaction R11372. No gene is listed for this step.
(3) Precursor Z <=> Molybdopterin. Precursor Z + 2 Thiocarboxy-[sulfur-carrier protein] <=> Molybdopterin + 2 Sulfur-carrier protein (R09395, EC 2.8.1.12). Catalysed by molybdopterin synthase catalytic subunit: Mocs2B (135080844).
(4) Molybdopterin <=> Adenylated molybdopterin. ATP + Molybdopterin <=> Diphosphate + Adenylated molybdopterin (R09726, EC 2.7.7.75). Catalysed by gephyrin: cin (135082285).
(5) Adenylated molybdopterin <=> Molybdoenzyme molybdenum cofactor. Adenylated molybdopterin + Molybdate <=> Molybdoenzyme molybdenum cofactor + AMP + H2O (R09735, EC 2.10.1.1). Catalysed by gephyrin: cin.

## Reaction sequence 75 (genes listed for only part of it)
(1) 1D-myo-Inositol 1,3,4,5-tetrakisphosphate <=> 1D-myo-Inositol 1,3,4-trisphosphate. 1D-myo-Inositol 1,3,4,5-tetrakisphosphate + H2O <=> 1D-myo-Inositol 1,3,4-trisphosphate + Orthophosphate (R03430, EC 3.1.3.56). Catalysed by inositol polyphosphate 5-phosphatase INPP5A: 5PtaseI (135083635); inositol polyphosphate 5-phosphatase INPP5J/K: 135075416.
(2) 1D-myo-Inositol 1,3,4-trisphosphate <=> D-myo-Inositol 3,4-bisphosphate. 1D-myo-Inositol 1,3,4-trisphosphate + H2O <=> D-myo-Inositol 3,4-bisphosphate + Orthophosphate (R03427, EC 3.1.3.57). Catalysed by inositol polyphosphate 1-phosphatase: Ipp (135073868).
(3) D-myo-Inositol 3,4-bisphosphate <=> 1D-myo-Inositol 3-phosphate. Reaction R04372. No gene is listed for this step.
(4) 1D-myo-Inositol 3-phosphate <=> myo-Inositol. 1D-myo-Inositol 3-phosphate + H2O <=> myo-Inositol + Orthophosphate (R01187, EC 3.1.3.25). Catalysed by myo-inositol-1(or 4)-monophosphatase: 135074367.

## Reaction sequence 76 (genes listed for only part of it)
(1) Keratan sulfate <=> (Gal)2 (GlcNAc)2 (S)3. Reaction R07805. No gene is listed for this step.
(2) (Gal)2 (GlcNAc)2 (S)3 <=> (Gal)2 (GlcNAc)2 (S)2. Reaction R07806. No gene is listed for this step.
(3) (Gal)2 (GlcNAc)2 (S)2 <=> (Gal)1 (GlcNAc)2 (S)2. Reaction R07807. No gene is listed for this step.
(4) (Gal)1 (GlcNAc)2 (S)2 <=> (Gal)1 (GlcNAc)2 (S)1. G13073 + H2O <=> G13074 + Sulfate (R07808, EC 3.1.6.14). Catalysed by N-acetylglucosamine-6-sulfatase: 135082210.
(5) (Gal)1 (GlcNAc)2 (S)1 <=> (Gal)1 (GlcNAc)1 (S)1. G13074 + H2O <=> G01391 + N-Acetyl-D-glucosamine (R07809, EC 3.2.1.52). Catalysed by hexosaminidase: Hexo1 (135072388), GlcNAcase3 (135075679), Hexo2 (135077653).
- Alternative to steps 4-5: (Gal)1 (GlcNAc)2 (S)2 <=> (Gal)1 (GlcNAc)1 (S)1. G13073 + H2O <=> G01391 + N-Acetyl-D-glucosamine 6-sulfate (R07810, EC 3.2.1.52). Catalysed by hexosaminidase: Hexo1, GlcNAcase3, Hexo2.

## Reaction sequence 77 (genes listed for only part of it)
(1) D-Glucose 1-phosphate <=> UDP-glucose. Reaction R00289 (UGP), as in step 3 of reaction sequence 48.
(2) UDP-glucose <=> Amylose. UDP-glucose + Amylose <=> UDP + Amylose (R00292, EC 2.4.1.11). Catalysed by glycogen synthase: GlyS (135085701).
(3) From the substrate of step 1: D-Glucose 1-phosphate <=> ADP-glucose. Reaction R00948. No gene is listed for this step.
(4) ADP-glucose <=> Amylose. Reaction R02421. No gene is listed for this step.
(5) Amylose <=> Starch (R02110, EC 2.4.1.18). Catalysed by 1,4-alpha-glucan branching enzyme: AGBE (135078809).

## Reaction sequence 78 (genes listed for only part of it)
(1) 1D-myo-Inositol 1,3,4-trisphosphate <=> 1D-myo-Inositol 1,3,4,6-tetrakisphosphate. ATP + 1D-myo-Inositol 1,3,4-trisphosphate <=> ADP + 1D-myo-Inositol 1,3,4,6-tetrakisphosphate (R03429, EC 2.7.1.159). Catalysed by inositol-1,3,4-trisphosphate 5/6-kinase / inositol-tetrakisphosphate 1-kinase: 135078234.
(2) 1D-myo-Inositol 1,3,4,6-tetrakisphosphate <=> 1D-myo-Inositol 1,3,4,5,6-pentakisphosphate. ATP + 1D-myo-Inositol 1,3,4,6-tetrakisphosphate <=> ADP + 1D-myo-Inositol 1,3,4,5,6-pentakisphosphate (R03478, EC 2.7.1.140). Catalysed by inositol-polyphosphate multikinase: Ipk2 (135078669).
(3) 1D-myo-Inositol 1,3,4,5,6-pentakisphosphate <=> Phytic acid. Reaction R05202. No gene is listed for this step.

## Reaction sequence 79 (genes listed for only part of it)
(1) (Gal)2 (GlcA)1 (Xyl)1 (Ser)1 <=> (Gal)2 (GalNAc)1 (GlcA)1 (Xyl)1 (Ser)1. Reaction R05929. No gene is listed for this step.
(2) (Gal)2 (GalNAc)1 (GlcA)1 (Xyl)1 (Ser)1 <=> (Gal)2 (GalNAc)1 (GlcA)2 (Xyl)1 (Ser)1. UDP-D-glucuronate + G00158 <=> UDP + G00159 (R05931, EC 2.4.1.226). Catalysed by chondroitin sulfate synthase: Chsy (135079437).
(3) (Gal)2 (GalNAc)1 (GlcA)2 (Xyl)1 (Ser)1 <=> (Gal)2 (GalNAc)2 (GlcA)2 (Xyl)1 (Ser)1. UDP-N-acetyl-D-galactosamine + G00159 <=> UDP + G00160 (R05932, EC 2.4.1.175). Catalysed by chondroitin sulfate synthase: Chsy.

## Reaction sequence 80 (genes listed for only part of it)
(1) L-Tryptophan <=> 5-Hydroxy-L-tryptophan. Tetrahydrobiopterin + L-Tryptophan + Oxygen <=> 5-Hydroxy-L-tryptophan + Dihydrobiopterin + H2O (R01814, EC 1.14.16.4). Catalysed by tryptophan 5-monooxygenase: Trhn (135086506).
(2) 5-Hydroxy-L-tryptophan <=> Serotonin. 5-Hydroxy-L-tryptophan <=> Serotonin + CO2 (R02701, EC 4.1.1.28). Catalysed by aromatic-L-amino-acid/L-tryptophan decarboxylase: 135087798, 135087810, 135088000.
(3) Serotonin <=> N-Acetylserotonin. Reaction R02911. No gene is listed for this step.
(4) N-Acetylserotonin <=> Melatonin. Reaction R03130. No gene is listed for this step.

This pathway is Metabolic pathways - Ostrinia nubilalis (European corn borer).
KEGG pathway onu01100
